M10_S153.asm1 (Gibbons-Lab/2023_cdiff_venturelli): Carbohydrates and related molecules
Organism: an organism or community that the file does not name
4 reactions and 3 genes.
The model file names no subsystems; reactions are grouped by the subsystem or pathway that their identifiers have in BiGG, VMH, KEGG or MetaCyc, so a group may be only a fragment of its pathway.

reaction | equation | compartment | EC | gene rule | PMID
Beta glucosidase  cellobiose | Cellobiose + H2O → 2 D-Glucose | extracellular space | 3.2.1.21, 3.2.1.74 | M10_S153_k141_112_26 | -
Beta glucosidase  methyl alpha D glucoside | H2O + Alpha Methyl D glucoside → D-Glucose + Methanol | extracellular space | 3.2.1.21 | M10_S153_k141_112_26 | -
Beta glucosidase | H2O + Beta Methylglucoside → D-Glucose + Methanol | extracellular space | 3.2.1.21 | M10_S153_k141_112_26 | -
Salicin 6 phosphate glucohydrolase | H2O + Salicin 6-phosphate → 2 Hydroxymethyl phenol + D-Glucose 6-phosphate | cytosol | 3.2.1.86 | M10_S153_k141_112_26 or (M10_S153_k141_112_181 and M10_S153_k141_66_38) | -

Genes: M10_S153_k141_112_26, M10_S153_k141_112_181, M10_S153_k141_66_38